Miscellaneous in Escherichia coli FDA507
Subsystem of AGORA2 Escherichia coli FDA507, a genome-scale metabolic model of Escherichia coli FDA507, version 2.01. It holds 16 reactions and 31 genes.

- ADP + beta-L-Aldose 1-phosphate <-> ADP-aldose + hydrogenphosphate in the cytosol. ADP:alpha-D-aldose-1-phosphate adenylyltransferase, encoded by WP_001090366.1.
- Amide + Water <-> R total + Ammonium in the cytosol. Amide hydrolase, encoded by BD37_RS02165 or WP_001301638.1.
- 2,3-bisphosphonato-D-glycerate(5-) + ATP + proton <-> ADP + Cyclic 2,3-bisphospho-D-glycerate + hydrogenphosphate in the cytosol. cyclic 2,3-diphosphoglycerate synthase, encoded by WP_001219242.1 or BD37_RS08360.
- L-arginine + Glyceraldehyde 3-phosphate <-> proton + L-N2-(2-Carboxyethyl)arginine + hydrogenphosphate in the cytosol. D-Glyceraldehyde 3-phosphate phosphatase, encoded by WP_000357265.1 or BD37_RS06140.
- Carbon dioxide + Water <-> proton + Bicarbonate in the cytosol. Carboxylic Acid Dissociation (EC 4.2.1.1), encoded by (BD37_RS24205 or WP_000658652.1 or BD37_RS23015) or WP_000651595.1.
- Peptidylproline-(Omega=0) <-> Peptidylproline-(Omega=180) in the cytosol. Peptidylproline Cis-Trans-Isomerase (EC 5.2.1.8), encoded by WP_000861334.1.
- N-Substituted-Aminoacyl-tRNA + Water -> N-Substituted-Amino-Acid + tRNA in the cytosol. Aminoacyl-tRNA Aminoacylhydrolase (EC 3.1.1.29), encoded by BD37_RS02835.
- Peptide-2-[3-Carboxy-3-(Methylammonio)Propyl]-L-Histidine + S-Adenosyl-L-homocysteine + proton <-> Peptide-2-(3-Carboxy-3-Aminopropyl)-L-Histidine + S-Adenosyl-L-methionine in the cytosol. S-Adenosyl-L-Methionine:2- (3-Carboxy-3-Aminopropyl)-L-Histidine Methyltransferase (EC 2.1.1.98), encoded by BD37_RS18885 or WP_000838077.1 or WP_000068725.1.
- 2-Hydroxymethylnaphthalene + Nicotinamide adenine dinucleotide <-> 2-Naphthaldehyde + proton + Nicotinamide adenine dinucleotide - reduced in the cytosol. alcohol:NAD+ oxidoreductase, encoded by BD37_RS15280 or BD37_RS16730 or BD37_RS00660 or BD37_RS23075 or BD37_RS04170.
- 1-Hydroxymethylnaphthalene + Nicotinamide adenine dinucleotide <-> 1-Naphthaldehyde + proton + Nicotinamide adenine dinucleotide - reduced in the cytosol. alcohol:NAD+ oxidoreductase, encoded by BD37_RS00660 or BD37_RS16730 or BD37_RS15280 or BD37_RS04170 or BD37_RS23075.
- Water + Phosphate monoester <-> proton + alcohol + hydrogenphosphate in the cytosol. Orthophosphoric-monoester phosphohydrolase (alkaline optimum), encoded by WP_000985542.1 or WP_000114286.1.
- Nicotinamide adenine dinucleotide + Peptide diphthamide <-> proton + Nicotinamide + Peptide N-(ADP-D-ribosyl)diphthamide in the cytosol. NAD+:peptide-diphthamide N-(ADP-D-ribosyl)transferase, encoded by BD37_RS00165 or WP_000477811.1.
- Primary alcohol + Nicotinamide adenine dinucleotide <-> Aldehyde + proton + Nicotinamide adenine dinucleotide - reduced in the cytosol. primary_alcohol:NAD+ oxidoreductase, encoded by BD37_RS23075 or BD37_RS04170 or BD37_RS16730 or BD37_RS15280 or BD37_RS00660.
- [Acetyl-CoA carboxylase] phosphate + Water <-> [Acetyl-CoA carboxylase] + proton + hydrogenphosphate in the cytosol. [Acetyl-CoA carboxylase] phosphate phosphohydrolase, encoded by WP_000057871.1 or WP_000482901.1.
- Hydrogen peroxide + methanol -> formaldehyde + 2 Water in the cytosol. Peroxidase (Multiple Substrates) (EC 1.11.1.21, 1.11.1.6, 1.11.1.7), encoded by (BD37_RS18795 or BD37_RS02230 or BD37_RS13740 or WP_000488340.1) or (BD37_RS02230 or BD37_RS18795).
- Secondary alcohol + Nicotinamide adenine dinucleotide <-> proton + Ketone + Nicotinamide adenine dinucleotide - reduced in the cytosol. Secondary_alcohol:NAD+ oxidoreductase, encoded by BD37_RS00660 or BD37_RS15280 or BD37_RS16730 or BD37_RS04170 or BD37_RS23075.

Genes: WP_001090366.1, BD37_RS02165, WP_001301638.1, WP_001219242.1, BD37_RS08360, WP_000357265.1, BD37_RS06140, BD37_RS24205, WP_000658652.1, BD37_RS23015, WP_000651595.1, WP_000861334.1, BD37_RS02835, BD37_RS18885, WP_000838077.1, WP_000068725.1, BD37_RS15280, BD37_RS16730, BD37_RS00660, BD37_RS23075, BD37_RS04170, WP_000985542.1, WP_000114286.1, BD37_RS00165, WP_000477811.1, WP_000057871.1, WP_000482901.1, BD37_RS18795, BD37_RS02230, BD37_RS13740, WP_000488340.1